Microbial metabolism in diverse environments - Aggregatibacter actinomycetemcomitans NUM4039
KEGG pathway aacn01120
Organism: Aggregatibacter actinomycetemcomitans NUM4039 (Prokaryotes > Bacteria > other Gammaproteobacteria > Aggregatibacter)
Derived from the reference map by orthology, which does not show that the pathway is active here.
Class: Pathway map

Pentose phosphate pathway (Pentose phosphate cycle) (module M00004, complete in this genome):
1. beta-D-Glucose 6-phosphate <=> D-Glucono-1,5-lactone 6-phosphate. beta-D-Glucose 6-phosphate + NADP+ <=> D-Glucono-1,5-lactone 6-phosphate + NADPH + H+ (R02736, EC 1.1.1.363, 1.1.1.49). Catalysed by glucose-6-phosphate 1-dehydrogenase: zwf (AANUM_0555). Alternatively: beta-D-Glucose 6-phosphate + NAD+ <=> D-Glucono-1,5-lactone 6-phosphate + NADH + H+ (R10907, EC 1.1.1.363). Catalysed by glucose-6-phosphate 1-dehydrogenase: zwf.
2. D-Glucono-1,5-lactone 6-phosphate <=> 6-Phospho-D-gluconate. D-Glucono-1,5-lactone 6-phosphate + H2O <=> 6-Phospho-D-gluconate (R02035, EC 3.1.1.31). Catalysed by 6-phosphogluconolactonase: AANUM_0556.
3. 6-Phospho-D-gluconate <=> D-Ribulose 5-phosphate. 6-Phospho-D-gluconate + NADP+ <=> D-Ribulose 5-phosphate + CO2 + NADPH + H+ (R01528, EC 1.1.1.44). Catalysed by 6-phosphogluconate dehydrogenase: AANUM_0558. Alternatively: 6-Phospho-D-gluconate + NAD+ <=> D-Ribulose 5-phosphate + CO2 + NADH + H+ (R10221, EC 1.1.1.343). Catalysed by 6-phosphogluconate dehydrogenase: AANUM_0558.
4. D-Ribulose 5-phosphate <=> D-Xylulose 5-phosphate (R01529, EC 5.1.3.1). Catalysed by ribulose-phosphate 3-epimerase: AANUM_0916.
5. From the product of step 3: D-Ribulose 5-phosphate <=> D-Ribose 5-phosphate. D-Ribose 5-phosphate <=> D-Ribulose 5-phosphate (R01056, EC 5.3.1.6). Catalysed by ribose 5-phosphate isomerase A: AANUM_0095.
6. D-Ribose 5-phosphate + D-Xylulose 5-phosphate <=> Sedoheptulose 7-phosphate + D-Glyceraldehyde 3-phosphate. Sedoheptulose 7-phosphate + D-Glyceraldehyde 3-phosphate <=> D-Ribose 5-phosphate + D-Xylulose 5-phosphate (R01641, EC 2.2.1.1). Catalysed by transketolase: AANUM_0906, AANUM_2226, AANUM_2227.
7. Sedoheptulose 7-phosphate + D-Glyceraldehyde 3-phosphate <=> D-Erythrose 4-phosphate + D-Fructose 6-phosphate (R08575, EC 2.2.1.2). Catalysed by transaldolase: AANUM_0907.
8. D-Erythrose 4-phosphate + D-Xylulose 5-phosphate <=> D-Fructose 6-phosphate + D-Glyceraldehyde 3-phosphate. D-Fructose 6-phosphate + D-Glyceraldehyde 3-phosphate <=> D-Erythrose 4-phosphate + D-Xylulose 5-phosphate (R01067, EC 2.2.1.1). Catalysed by transketolase: AANUM_0906, AANUM_2226, AANUM_2227.
9. D-Fructose 6-phosphate <=> alpha-D-Glucose 6-phosphate. alpha-D-Glucose 6-phosphate <=> D-Fructose 6-phosphate (R13199, EC 5.3.1.9). Catalysed by glucose-6-phosphate isomerase: AANUM_1617.
10. alpha-D-Glucose 6-phosphate <=> beta-D-Glucose 6-phosphate (R02739, EC 5.1.3.15, 5.3.1.9). Catalysed by glucose-6-phosphate 1-epimerase: AANUM_1644; glucose-6-phosphate isomerase: AANUM_1617.

Ascorbate degradation, ascorbate => D-xylulose-5P (module M00550, complete in this genome):
1. Ascorbate <=> L-Ascorbate 6-phosphate. Protein N(pi)-phospho-L-histidine + Ascorbate <=> Protein histidine + L-Ascorbate 6-phosphate (R07671, EC 2.7.1.194). Catalysed by ascorbate PTS system EIIA or EIIAB component: AANUM_1322; ascorbate PTS system EIIB component: AANUM_1323, AANUM_2229; ascorbate PTS system EIIC component: AANUM_1323, ulaA (AANUM_2228).
2. L-Ascorbate 6-phosphate <=> 3-Dehydro-L-gulonate 6-phosphate. L-Ascorbate 6-phosphate + H2O <=> 3-Dehydro-L-gulonate 6-phosphate (R07677, EC 3.1.1.-). Catalysed by L-ascorbate 6-phosphate lactonase: AANUM_1324.
3. 3-Dehydro-L-gulonate 6-phosphate <=> L-Xylulose 5-phosphate. 3-Dehydro-L-gulonate 6-phosphate + H+ <=> L-Xylulose 5-phosphate + CO2 (R07125, EC 4.1.1.85). Catalysed by 3-dehydro-L-gulonate-6-phosphate decarboxylase: ulaD (AANUM_1321).
4. L-Xylulose 5-phosphate <=> L-Ribulose 5-phosphate. L-Ribulose 5-phosphate <=> L-Xylulose 5-phosphate (R03244, EC 5.1.3.22). Catalysed by L-ribulose-5-phosphate 3-epimerase: sgbU (AANUM_1326).
5. L-Ribulose 5-phosphate <=> D-Xylulose 5-phosphate (R05850, EC 5.1.3.4). Catalysed by L-ribulose-5-phosphate 4-epimerase: AANUM_1327.

Phosphate acetyltransferase-acetate kinase pathway, acetyl-CoA => acetate (module M00579, complete in this genome):
1. Acetyl-CoA <=> Acetyl phosphate. Acetyl-CoA + Orthophosphate <=> CoA + Acetyl phosphate (R00230, EC 2.3.1.8). Catalysed by phosphate acetyltransferase: pta (AANUM_2029).
2. Acetyl phosphate <=> Acetate. ATP + Acetate <=> ADP + Acetyl phosphate (R00315, EC 2.7.2.1). Catalysed by acetate kinase: AANUM_2028.

Reductive pentose phosphate cycle (Calvin cycle) (module M00165, partly present):
1. CO2 + D-Ribulose 1,5-bisphosphate <=> 3-Phospho-D-glycerate. Reaction R00024. No gene is listed for this step.
2. 3-Phospho-D-glycerate <=> 3-Phospho-D-glyceroyl phosphate. ATP + 3-Phospho-D-glycerate <=> ADP + 3-Phospho-D-glyceroyl phosphate (R01512, EC 2.7.2.3). Catalysed by phosphoglycerate kinase: AANUM_0607.
3. 3-Phospho-D-glyceroyl phosphate <=> D-Glyceraldehyde 3-phosphate. D-Glyceraldehyde 3-phosphate + Orthophosphate + NAD+ <=> 3-Phospho-D-glyceroyl phosphate + NADH + H+ (R01061, EC 1.2.1.12). Catalysed by glyceraldehyde 3-phosphate dehydrogenase (phosphorylating): AANUM_0173.
4. D-Glyceraldehyde 3-phosphate <=> Glycerone phosphate (R01015, EC 5.3.1.1). Catalysed by triosephosphate isomerase (TIM): AANUM_0490.
5. D-Glyceraldehyde 3-phosphate + Glycerone phosphate <=> D-Fructose 1,6-bisphosphate. D-Fructose 1,6-bisphosphate <=> Glycerone phosphate + D-Glyceraldehyde 3-phosphate (R01068, EC 4.1.2.13). Catalysed by fructose-bisphosphate aldolase, class II: AANUM_0608.
6. D-Fructose 1,6-bisphosphate <=> D-Fructose 6-phosphate. D-Fructose 1,6-bisphosphate + H2O <=> D-Fructose 6-phosphate + Orthophosphate (R00762, EC 3.1.3.11). Catalysed by fructose-1,6-bisphosphatase II: AANUM_0376; fructose-1,6-bisphosphatase I: fbp (AANUM_2281).
7. D-Fructose 6-phosphate + D-Glyceraldehyde 3-phosphate <=> D-Erythrose 4-phosphate + D-Xylulose 5-phosphate. Reaction R01067 (AANUM_0906, AANUM_2226, AANUM_2227), as in step 8 of module M00004.
8. D-Erythrose 4-phosphate + Glycerone phosphate <=> Sedoheptulose 1,7-bisphosphate. Sedoheptulose 1,7-bisphosphate <=> Glycerone phosphate + D-Erythrose 4-phosphate (R01829, EC 4.1.2.13). Catalysed by fructose-bisphosphate aldolase, class II: AANUM_0608.
9. From the product of step 7: D-Erythrose 4-phosphate + D-Fructose 6-phosphate <=> Sedoheptulose 7-phosphate + D-Glyceraldehyde 3-phosphate. Reaction R08575 (AANUM_0907), as in step 7 of module M00004.
10. From the product of step 8: Sedoheptulose 1,7-bisphosphate <=> Sedoheptulose 7-phosphate. Reaction R01845. No gene is listed for this step.
11. Sedoheptulose 7-phosphate + D-Glyceraldehyde 3-phosphate <=> D-Ribose 5-phosphate + D-Xylulose 5-phosphate. Reaction R01641 (AANUM_0906, AANUM_2226, AANUM_2227), as in step 6 of module M00004.
12. D-Ribose 5-phosphate <=> D-Ribulose 5-phosphate. Reaction R01056 (AANUM_0095), as in step 5 of module M00004.
13. From the product of step 11: D-Xylulose 5-phosphate <=> D-Ribulose 5-phosphate. Reaction R01529 (AANUM_0916), as in step 4 of module M00004.
14. D-Ribulose 5-phosphate <=> D-Ribulose 1,5-bisphosphate. Reaction R01523. No gene is listed for this step.

Semi-phosphorylative Entner-Doudoroff pathway, gluconate => glycerate-3P (module M00308, partly present):
1. D-Gluconic acid <=> 2-Dehydro-3-deoxy-D-gluconate. Reaction R01538. No gene is listed for this step.
2. 2-Dehydro-3-deoxy-D-gluconate <=> 2-Dehydro-3-deoxy-6-phospho-D-gluconate. ATP + 2-Dehydro-3-deoxy-D-gluconate <=> ADP + 2-Dehydro-3-deoxy-6-phospho-D-gluconate (R01541, EC 2.7.1.45). Catalysed by 2-dehydro-3-deoxygluconokinase: AANUM_0088.
3. 2-Dehydro-3-deoxy-6-phospho-D-gluconate <=> D-Glyceraldehyde 3-phosphate + Pyruvate (R05605, EC 4.1.2.14). Catalysed by 2-dehydro-3-deoxyphosphogluconate aldolase / (4S)-4-hydroxy-2-oxoglutarate aldolase: AANUM_0092.
4. D-Glyceraldehyde 3-phosphate <=> 3-Phospho-D-glyceroyl phosphate. Reaction R01061 (AANUM_0173), as in step 3 of module M00165.
5. 3-Phospho-D-glyceroyl phosphate <=> 3-Phospho-D-glycerate. Reaction R01512 (AANUM_0607), as in step 2 of module M00165.

Dissimilatory nitrate reduction, nitrate => ammonia (module M00530, partly present):
1. Nitrate => Nitrite. Nitrite + Acceptor + H2O <=> Nitrate + Reduced acceptor (R00798, EC 1.7.99.-). Catalysed by nitrate reductase (cytochrome): AANUM_0241; nitrate reductase (cytochrome), electron transfer subunit: AANUM_0244. Alternatively: 2 Ferrocytochrome + Nitrate <=> 2 Ferricytochrome + Nitrite + H2O (R03071, EC 1.9.6.1). Catalysed by nitrate reductase (cytochrome): AANUM_0241.
2. Nitrite <=> Ammonia. Ammonia + 2 H2O + 6 Ferricytochrome c <=> Nitrite + 6 Ferrocytochrome c + 6 H+ (R05712, EC 1.7.2.2). Catalysed by nitrite reductase (cytochrome c-552): AANUM_0014.

Further reactions:
* Acetyl-CoA <=> Malonyl-CoA. ATP + Acetyl-CoA + HCO3- <=> ADP + Orthophosphate + Malonyl-CoA (R00742, EC 6.4.1.2). Catalysed by acetyl-CoA carboxylase, biotin carboxylase subunit: AANUM_0497; acetyl-CoA carboxylase carboxyl transferase subunit alpha: AANUM_1417; acetyl-CoA carboxylase carboxyl transferase subunit beta: AANUM_1590; acetyl-CoA carboxylase biotin carboxyl carrier protein: AANUM_0496.
* Succinate <=> Fumarate. Quinone + Succinate <=> Hydroquinone + Fumarate (R02164, EC 1.3.5.1). Catalysed by succinate dehydrogenase flavoprotein subunit: AANUM_0977; succinate dehydrogenase iron-sulfur subunit: AANUM_0978; succinate dehydrogenase subunit C: AANUM_0979; succinate dehydrogenase subunit D: AANUM_0980.
* Fumarate <=> (S)-Malate. (S)-Malate <=> Fumarate + H2O (R01082, EC 4.2.1.2). Catalysed by fumarate hydratase, class II: AANUM_1339.
* Acetoacetyl-CoA <=> Acetyl-CoA. 2 Acetyl-CoA <=> CoA + Acetoacetyl-CoA (R00238, EC 2.3.1.9). Catalysed by acetyl-CoA C-acetyltransferase: atoB (AANUM_0143).
* Acetaldehyde <=> Acetyl-CoA. Acetaldehyde + CoA + NAD+ <=> Acetyl-CoA + NADH + H+ (R00228, EC 1.2.1.10). Catalysed by acetaldehyde dehydrogenase / alcohol dehydrogenase: AANUM_1370.
* Oxaloacetate <=> (S)-Malate. (S)-Malate + NAD+ <=> Oxaloacetate + NADH + H+ (R00342, EC 1.1.1.37). Catalysed by malate dehydrogenase: AANUM_1959.
* Succinate <=> Succinyl-CoA. ATP + Succinate + CoA <=> ADP + Orthophosphate + Succinyl-CoA (R00405, EC 6.2.1.5). Catalysed by succinyl-CoA synthetase alpha subunit: AANUM_2167; succinyl-CoA synthetase beta subunit: AANUM_2168.
* 2-Oxoglutarate <=> L-Glutamate. L-Glutamate + NADP+ + H2O <=> 2-Oxoglutarate + Ammonia + NADPH + H+ (R00248, EC 1.4.1.4). Catalysed by glutamate dehydrogenase (NADP+): AANUM_1118.
* (R)-2-Hydroxyglutarate <=> 2-Oxoglutarate (R13036, EC 1.1.-.-). Catalysed by (R)-2-hydroxyglutarate dehydrogenase: ydiJ (AANUM_1486).
* Glycine <=> L-Serine. 5,10-Methylenetetrahydrofolate + Glycine + H2O <=> Tetrahydrofolate + L-Serine (R00945, EC 2.1.2.1). Catalysed by glycine hydroxymethyltransferase: AANUM_1301.
* Hydroxypyruvate <=> D-Glycerate. D-Glycerate + NAD+ <=> Hydroxypyruvate + NADH + H+ (R01388, EC 1.1.1.29). Catalysed by glycerate dehydrogenase: AANUM_1571.
* D-Glycerate <=> 2-Phospho-D-glycerate. D-Glycerate + ATP <=> 2-Phospho-D-glycerate + ADP (R08572, EC 2.7.1.165). Catalysed by glycerate 2-kinase: AANUM_0427.
* 2-Phospho-D-glycerate <=> Phosphoenolpyruvate. 2-Phospho-D-glycerate <=> Phosphoenolpyruvate + H2O (R00658, EC 4.2.1.11). Catalysed by enolase 1/2/3: eno (AANUM_0755).
* CO2 <=> Formate. CO2 + Hydrogen <=> Formate (R12754, EC 1.17.98.5). Catalysed by formate dehydrogenase (hydrogenase) / hydrogen-dependent carbon dioxide reductase: AANUM_2162, AANUM_2163.
* 10-Formyltetrahydrofolate <=> 5,10-Methenyltetrahydrofolate. 5,10-Methenyltetrahydrofolate + H2O <=> 10-Formyltetrahydrofolate + H+ (R01655, EC 3.5.4.9). Catalysed by methylenetetrahydrofolate dehydrogenase (NADP+) / methenyltetrahydrofolate cyclohydrolase: AANUM_0212.
* 5,10-Methenyltetrahydrofolate <=> 5,10-Methylenetetrahydrofolate. 5,10-Methylenetetrahydrofolate + NADP+ <=> 5,10-Methenyltetrahydrofolate + NADPH (R01220, EC 1.5.1.5). Catalysed by methylenetetrahydrofolate dehydrogenase (NADP+) / methenyltetrahydrofolate cyclohydrolase: AANUM_0212.
* 5,10-Methylenetetrahydrofolate <=> 5-Methyltetrahydrofolate. 5-Methyltetrahydrofolate + NAD+ <=> 5,10-Methylenetetrahydrofolate + NADH + H+ (R07168, EC 1.5.1.54). Catalysed by methylenetetrahydrofolate reductase (NADH): AANUM_1976.
* (2R)-3-Sulfolactate <=> 3-Sulfopyruvate. (2R)-3-Sulfolactate + NAD+ <=> 3-Sulfopyruvate + NADH + H+ (R07136, EC 1.1.1.37). Catalysed by malate dehydrogenase: AANUM_1959.
* L-Aspartate <=> 4-Phospho-L-aspartate. ATP + L-Aspartate <=> ADP + 4-Phospho-L-aspartate (R00480, EC 2.7.2.4). Catalysed by bifunctional aspartokinase / homoserine dehydrogenase 1: AANUM_2320.
* 4-Phospho-L-aspartate <=> L-Aspartate 4-semialdehyde. L-Aspartate 4-semialdehyde + Orthophosphate + NADP+ <=> 4-Phospho-L-aspartate + NADPH + H+ (R02291, EC 1.2.1.11). Catalysed by aspartate-semialdehyde dehydrogenase: AANUM_0283.
* D-Galacturonate <=> D-Tagaturonate (R01983, EC 5.3.1.12). Catalysed by glucuronate isomerase: AANUM_0090.
* 3-Oxopropanoate <=> Acetyl-CoA. 3-Oxopropanoate + CoA + NAD+ <=> Acetyl-CoA + CO2 + NADH + H+ (R00705, EC 1.2.1.18, 1.2.1.27). Catalysed by malonate-semialdehyde dehydrogenase (acetylating) / methylmalonate-semialdehyde dehydrogenase: AANUM_1363.
* 3-Oxopropanoate <=> Acetyl-CoA. 3-Oxopropanoate + CoA + NADP+ <=> Acetyl-CoA + CO2 + NADPH + H+ (R00706, EC 1.2.1.18). Catalysed by malonate-semialdehyde dehydrogenase (acetylating) / methylmalonate-semialdehyde dehydrogenase: AANUM_1363.
* D-Fructose 6-phosphate <=> D-Fructose 1,6-bisphosphate. ATP + D-Fructose 6-phosphate <=> ADP + D-Fructose 1,6-bisphosphate (R00756, EC 2.7.1.11). Catalysed by 6-phosphofructokinase 1: AANUM_2352.
* Oxaloacetate <=> Phosphoenolpyruvate. ATP + Oxaloacetate <=> ADP + Phosphoenolpyruvate + CO2 (R00341, EC 4.1.1.49). Catalysed by phosphoenolpyruvate carboxykinase (ATP): pckA (AANUM_0716).
* (S)-Malate <=> Pyruvate + CO2. (S)-Malate + NADP+ <=> Pyruvate + CO2 + NADPH + H+ (R00216, EC 1.1.1.40). Catalysed by malate dehydrogenase (oxaloacetate-decarboxylating)(NADP+): AANUM_0053.
* Glycolate <=> Glyoxylate. Glycolate + NAD+ <=> Glyoxylate + NADH + H+ (R00717, EC 1.1.1.29). Catalysed by glycerate dehydrogenase: AANUM_1571.
* Pyruvate <=> Phosphoenolpyruvate. ATP + Pyruvate <=> ADP + Phosphoenolpyruvate (R00200, EC 2.7.1.40). Catalysed by pyruvate kinase: AANUM_1702.
* Pyruvate <=> Acetyl-CoA. Pyruvate + CoA + NAD+ <=> Acetyl-CoA + CO2 + NADH + H+ (R00209, EC 1.2.1.104). Catalysed by pyruvate dehydrogenase E1 component: AANUM_2021; dihydrolipoyl dehydrogenase: AANUM_2019; pyruvate dehydrogenase E2 component (dihydrolipoyllysine-residue acetyltransferase): AANUM_2020.
* Pyruvate <=> Acetyl-CoA. Acetyl-CoA + Formate <=> CoA + Pyruvate (R00212, EC 2.3.1.54). Catalysed by formate C-acetyltransferase: pflB-L20 (AANUM_2344).
* 2-Oxoglutarate <=> Succinyl-CoA. 2-Oxoglutarate + CoA + NAD+ <=> Succinyl-CoA + CO2 + NADH + H+ (R08549, EC 1.2.1.105). Catalysed by 2-oxoglutarate dehydrogenase E1 component: AANUM_2170; dihydrolipoyl dehydrogenase: AANUM_2019; 2-oxoglutarate dehydrogenase E2 component (dihydrolipoamide succinyltransferase): AANUM_2169.
* L-Glutamate <=> L-Glutamyl-tRNA(Glu). tRNA(Glu) + L-Glutamate + ATP <=> L-Glutamyl-tRNA(Glu) + Diphosphate + AMP (R05578, EC 6.1.1.17). Catalysed by glutamyl-tRNA synthetase: gltX (AANUM_1121).
* L-Glutamyl-tRNA(Glu) <=> (S)-4-Amino-5-oxopentanoate. L-Glutamyl-tRNA(Glu) + NADPH + H+ <=> (S)-4-Amino-5-oxopentanoate + tRNA(Glu) + NADP+ (R04109, EC 1.2.1.70). Catalysed by glutamyl-tRNA reductase: AANUM_1459.
* (S)-4-Amino-5-oxopentanoate <=> 5-Aminolevulinate. 5-Aminolevulinate <=> (S)-4-Amino-5-oxopentanoate (R02272, EC 5.4.3.8). Catalysed by glutamate-1-semialdehyde 2,1-aminomutase: AANUM_1508.
* 5-Aminolevulinate <=> Porphobilinogen. 2 5-Aminolevulinate <=> Porphobilinogen + 2 H2O (R00036, EC 4.2.1.24). Catalysed by porphobilinogen synthase: hemB (AANUM_0448).
* Porphobilinogen <=> Hydroxymethylbilane. 4 Porphobilinogen + H2O <=> Hydroxymethylbilane + 4 Ammonia (R00084, EC 2.5.1.61). Catalysed by hydroxymethylbilane synthase: AANUM_0710.
* Hydroxymethylbilane <=> Uroporphyrinogen III. Hydroxymethylbilane <=> Uroporphyrinogen III + H2O (R03165, EC 4.2.1.75). Catalysed by uroporphyrinogen-III synthase: AANUM_0709.
* Uroporphyrinogen III <=> Precorrin 2. 2 S-Adenosyl-L-methionine + Uroporphyrinogen III <=> 2 S-Adenosyl-L-homocysteine + Precorrin 2 (R03194, EC 2.1.1.107). Catalysed by uroporphyrin-III C-methyltransferase: AANUM_0708.
* 3-Phospho-D-glycerate <=> 3-Phosphonooxypyruvate. 3-Phospho-D-glycerate + NAD+ <=> 3-Phosphonooxypyruvate + NADH + H+ (R01513, EC 1.1.1.95). Catalysed by D-3-phosphoglycerate dehydrogenase / 2-oxoglutarate reductase: AANUM_0094.
* Glycerone phosphate <=> Methylglyoxal. Glycerone phosphate <=> Methylglyoxal + Orthophosphate (R01016, EC 4.2.3.3). Catalysed by methylglyoxal synthase: AANUM_2221.
* D-Ribose 5-phosphate <=> 5-Phospho-alpha-D-ribose 1-diphosphate. ATP + D-Ribose 5-phosphate <=> AMP + 5-Phospho-alpha-D-ribose 1-diphosphate (R01049, EC 2.7.6.1). Catalysed by ribose-phosphate pyrophosphokinase: AANUM_1400.
* Glutaconyl-1-CoA <=> Crotonoyl-CoA. Glutaconyl-1-CoA <=> Crotonoyl-CoA + CO2 (R03028, EC 1.3.8.6, 7.2.4.5). Catalysed by carboxybiotin decarboxylase: AANUM_1711.
* L-Serine <=> O-Acetyl-L-serine. L-Serine + Acetyl-CoA <=> O-Acetyl-L-serine + CoA (R00586, EC 2.3.1.30). Catalysed by serine O-acetyltransferase: cysE (AANUM_0375).
* Hydrogen sulfide + O-Acetyl-L-serine <=> Acetate + L-Cysteine. O-Acetyl-L-serine + Hydrogen sulfide <=> L-Cysteine + Acetate (R00897, EC 2.5.1.47). Catalysed by cysteine synthase: AANUM_0113.
* L-Serine <=> 5,10-Methylenetetrahydromethanopterin. L-Serine + 5,6,7,8-Tetrahydromethanopterin <=> 5,10-Methylenetetrahydromethanopterin + Glycine + H2O (R09099, EC 2.1.2.1). Catalysed by glycine hydroxymethyltransferase: AANUM_1301.
* 2-Phospho-D-glycerate <=> 3-Phospho-D-glycerate (R01518, EC 5.4.2.11). Catalysed by 2,3-bisphosphoglycerate-dependent phosphoglycerate mutase: AANUM_1084.
* alpha-D-Glucose 6-phosphate <=> beta-D-Fructose 6-phosphate (R02740, EC 5.3.1.9). Catalysed by glucose-6-phosphate isomerase: AANUM_1617.
* Formate <=> CO2. Formate + NAD+ <=> H+ + CO2 + NADH (R00519, EC 1.17.1.9). Catalysed by formate dehydrogenase major subunit: AANUM_2145, AANUM_2146; formate dehydrogenase iron-sulfur subunit: hybA (AANUM_2147); formate dehydrogenase subunit gamma: fdnI (AANUM_2148).
* S-(Hydroxymethyl)glutathione <=> S-Formylglutathione. S-(Hydroxymethyl)glutathione + NAD+ <=> S-Formylglutathione + NADH + H+ (R06983, EC 1.1.1.284). Catalysed by S-(hydroxymethyl)glutathione dehydrogenase / alcohol dehydrogenase: AANUM_0855.
* S-Formylglutathione <=> Formate. S-Formylglutathione + H2O <=> Formate + Glutathione (R00527, EC 3.1.2.12). Catalysed by S-formylglutathione hydrolase: AANUM_0857.
* D-Gluconic acid <=> 6-Phospho-D-gluconate. ATP + D-Gluconic acid <=> ADP + 6-Phospho-D-gluconate (R01737, EC 2.7.1.12). Catalysed by gluconokinase: AANUM_2142.
* L-Aspartate 4-semialdehyde <=> (2S,4S)-4-Hydroxy-2,3,4,5-tetrahydrodipicolinate. L-Aspartate 4-semialdehyde + Pyruvate <=> (2S,4S)-4-Hydroxy-2,3,4,5-tetrahydrodipicolinate + H2O (R10147, EC 4.3.3.7). Catalysed by 4-hydroxy-tetrahydrodipicolinate synthase: AANUM_2313.
* 5-Hydroxyisourate <=> 5-Hydroxy-2-oxo-4-ureido-2,5-dihydro-1H-imidazole-5-carboxylate. 5-Hydroxyisourate + H2O <=> 5-Hydroxy-2-oxo-4-ureido-2,5-dihydro-1H-imidazole-5-carboxylate (R06601, EC 3.5.2.17). Catalysed by 5-hydroxyisourate hydrolase: AANUM_1418.
* Ammonia <=> L-Glutamine. ATP + L-Glutamate + Ammonia <=> ADP + Orthophosphate + L-Glutamine (R00253, EC 6.3.1.2). Catalysed by glutamine synthetase: AANUM_2309.
* Dimethyl sulfide <=> Dimethyl sulfoxide. Dimethyl sulfide + Menaquinone + H2O <=> Dimethyl sulfoxide + Menaquinol (R09501, EC 1.8.5.3). Catalysed by anaerobic dimethyl sulfoxide reductase subunit A: AANUM_0302; anaerobic dimethyl sulfoxide reductase subunit B: AANUM_0300; anaerobic dimethyl sulfoxide reductase subunit C: AANUM_0299.
* 3'-Phosphoadenylyl sulfate <=> Adenylyl sulfate. 3'-Phosphoadenylyl sulfate + H2O <=> Adenylyl sulfate + Orthophosphate (R00508, EC 3.1.3.7). Catalysed by 3'(2'), 5'-bisphosphate nucleotidase: AANUM_0554.
* O-Succinyl-L-homoserine + Hydrogen sulfide <=> L-Homocysteine + Succinate (R01288, EC 2.5.1.48). Catalysed by cystathionine gamma-synthase: AANUM_1234.
* Thiosulfate <=> Sulfite. Thiosulfate + Cyanide ion <=> Sulfite + Thiocyanate (R01931, EC 2.8.1.1). Catalysed by thiosulfate sulfurtransferase: AANUM_0626.
* Carbamoyl phosphate <=> Ammonia + CO2. ATP + Ammonia + HCO3- <=> ADP + Carbamoyl phosphate + H2O (R00150, EC 2.7.2.2). Catalysed by carbamate kinase: AANUM_0146.
* D-Glucose 1-phosphate <=> UDP-glucose. UTP + D-Glucose 1-phosphate <=> Diphosphate + UDP-glucose (R00289, EC 2.7.7.9). Catalysed by UTP--glucose-1-phosphate uridylyltransferase: galU (AANUM_0750).
* UDP-glucose <=> UDP-glucuronate. UDP-glucose + H2O + 2 NAD+ <=> UDP-glucuronate + 2 NADH + 2 H+ (R00286, EC 1.1.1.22). Catalysed by UDPglucose 6-dehydrogenase: AANUM_0430.
* O-Phospho-L-serine <=> L-Serine. O-Phospho-L-serine + H2O <=> L-Serine + Orthophosphate (R00582, EC 3.1.3.3). Catalysed by phosphoserine phosphatase: AANUM_0108.
* (R)-Lactate <=> Pyruvate. (R)-Lactate + NAD+ <=> Pyruvate + NADH + H+ (R00704, EC 1.1.1.28). Catalysed by D-lactate dehydrogenase: AANUM_1235.
* Ethanol <=> Acetaldehyde. Ethanol + NAD+ <=> Acetaldehyde + NADH + H+ (R00754, EC 1.1.1.1). Catalysed by alcohol dehydrogenase: AANUM_0982; S-(hydroxymethyl)glutathione dehydrogenase / alcohol dehydrogenase: AANUM_0855; acetaldehyde dehydrogenase / alcohol dehydrogenase: AANUM_1370.
* D-Fructose 1-phosphate <=> Glycerone phosphate. D-Fructose 1-phosphate <=> Glycerone phosphate + D-Glyceraldehyde (R02568, EC 4.1.2.13). Catalysed by fructose-bisphosphate aldolase, class II: AANUM_0608.
* alpha-D-Glucose <=> beta-D-Glucose (R01602, EC 5.1.3.3). Catalysed by aldose 1-epimerase: AANUM_0940.
* Butanal <=> Butanoyl-CoA. Butanal + CoA + NAD+ <=> Butanoyl-CoA + NADH + H+ (R01172, EC 1.2.1.10). Catalysed by acetaldehyde dehydrogenase / alcohol dehydrogenase: AANUM_1370.
* myo-Inositol <=> 2,4,6/3,5-Pentahydroxycyclohexanone. myo-Inositol + NAD+ <=> 2,4,6/3,5-Pentahydroxycyclohexanone + NADH + H+ (R01183, EC 1.1.1.18). Catalysed by myo-inositol 2-dehydrogenase / D-chiro-inositol 1-dehydrogenase: AANUM_1310.
* 2,4,6/3,5-Pentahydroxycyclohexanone <=> 3D-3,5/4-Trihydroxycyclohexane-1,2-dione. 2,4,6/3,5-Pentahydroxycyclohexanone <=> 3D-3,5/4-Trihydroxycyclohexane-1,2-dione + H2O (R02782, EC 4.2.1.44). Catalysed by inosose dehydratase: iolE (AANUM_1311).
* 3D-3,5/4-Trihydroxycyclohexane-1,2-dione <=> 5-Deoxy-D-glucuronate. 3D-3,5/4-Trihydroxycyclohexane-1,2-dione + H2O <=> 5-Deoxy-D-glucuronate (R08603, EC 3.7.1.22). Catalysed by 3D-(3,5/4)-trihydroxycyclohexane-1,2-dione acylhydrolase (decyclizing): AANUM_1312.
* 5-Deoxy-D-glucuronate <=> 2-Deoxy-5-keto-D-gluconic acid (R08503, EC 5.3.1.30). Catalysed by 5-deoxy-glucuronate isomerase: AANUM_2001.
* 2-Deoxy-5-keto-D-gluconic acid <=> 2-Deoxy-5-keto-D-gluconic acid 6-phosphate. 2-Deoxy-5-keto-D-gluconic acid + ATP <=> 2-Deoxy-5-keto-D-gluconic acid 6-phosphate + ADP (R05661, EC 2.7.1.92). Catalysed by 5-dehydro-2-deoxygluconokinase: AANUM_1313.
* Benzoyl phosphate <=> Benzoate. Benzoyl phosphate + H2O <=> Benzoate + Orthophosphate (R01421, EC 3.6.1.7). Catalysed by acylphosphatase: AANUM_2219.
* D-Glucuronate <=> D-Fructuronate (R01482, EC 5.3.1.12). Catalysed by glucuronate isomerase: AANUM_0090.
* Pyridoxamine <=> Pyridoxal. Pyridoxamine + H2O + Oxygen <=> Pyridoxal + Ammonia + Hydrogen peroxide (R01710, EC 1.4.3.5). Catalysed by pyridoxamine 5'-phosphate oxidase: AANUM_0180.
* Pyridoxine <=> Pyridoxal. Pyridoxine + Oxygen <=> Pyridoxal + Hydrogen peroxide (R01711, EC 1.4.3.5). Catalysed by pyridoxamine 5'-phosphate oxidase: AANUM_0180.
* L-Homoserine <=> O-Phospho-L-homoserine. ATP + L-Homoserine <=> ADP + O-Phospho-L-homoserine (R01771, EC 2.7.1.39). Catalysed by homoserine kinase: AANUM_2321.
* O-Phospho-L-homoserine <=> L-Threonine. O-Phospho-L-homoserine + H2O <=> L-Threonine + Orthophosphate (R01466, EC 4.2.3.1). Catalysed by threonine synthase: AANUM_2323.
* L-Homoserine <=> L-Aspartate 4-semialdehyde. L-Homoserine + NAD+ <=> L-Aspartate 4-semialdehyde + NADH + H+ (R01773, EC 1.1.1.3). Catalysed by bifunctional aspartokinase / homoserine dehydrogenase 1: AANUM_2320.
* L-Homoserine <=> L-Aspartate 4-semialdehyde. L-Homoserine + NADP+ <=> L-Aspartate 4-semialdehyde + NADPH + H+ (R01775, EC 1.1.1.3). Catalysed by bifunctional aspartokinase / homoserine dehydrogenase 1: AANUM_2320.
* L-Homoserine <=> O-Succinyl-L-homoserine. Succinyl-CoA + L-Homoserine <=> CoA + O-Succinyl-L-homoserine (R01777, EC 2.3.1.46). Catalysed by homoserine O-acetyltransferase/O-succinyltransferase: AANUM_2009.
* Trimethylamine N-oxide <=> Trimethylamine. Trimethylamine + 2 Ferricytochrome c + H2O <=> Trimethylamine N-oxide + 2 Ferrocytochrome c + 2 H+ (R02560, EC 1.7.2.3). Catalysed by trimethylamine-N-oxide reductase (cytochrome c): torZ (AANUM_1787).
* N-Succinyl-LL-2,6-diaminoheptanedioate <=> LL-2,6-Diaminoheptanedioate. N-Succinyl-LL-2,6-diaminoheptanedioate + H2O <=> Succinate + LL-2,6-Diaminoheptanedioate (R02734, EC 3.5.1.18). Catalysed by succinyl-diaminopimelate desuccinylase: AANUM_0991.
* LL-2,6-Diaminoheptanedioate <=> meso-2,6-Diaminoheptanedioate (R02735, EC 5.1.1.7). Catalysed by diaminopimelate epimerase: AANUM_0278.
* meso-2,6-Diaminoheptanedioate <=> L-Lysine. meso-2,6-Diaminoheptanedioate <=> L-Lysine + CO2 (R00451, EC 4.1.1.20). Catalysed by diaminopimelate decarboxylase: lysA (AANUM_0681).
* D-Fructose <=> D-Fructose 1-phosphate. Protein N(pi)-phospho-L-histidine + D-Fructose <=> Protein histidine + D-Fructose 1-phosphate (R03232, EC 2.7.1.202). Catalysed by fructose PTS system EIIBC or EIIC component: AANUM_1047.
* O-Phospho-L-serine <=> 3-Phosphonooxypyruvate. O-Phospho-L-serine + 2-Oxoglutarate <=> 3-Phosphonooxypyruvate + L-Glutamate (R04173, EC 2.6.1.52). Catalysed by phosphoserine aminotransferase: AANUM_1395.
* 2,3,4,5-Tetrahydrodipicolinate <=> (2S,4S)-4-Hydroxy-2,3,4,5-tetrahydrodipicolinate. 2,3,4,5-Tetrahydrodipicolinate + NAD+ + H2O <=> (2S,4S)-4-Hydroxy-2,3,4,5-tetrahydrodipicolinate + NADH + H+ (R04198, EC 1.17.1.8). Catalysed by 4-hydroxy-tetrahydrodipicolinate reductase: AANUM_1624.
* 2,3,4,5-Tetrahydrodipicolinate <=> (2S,4S)-4-Hydroxy-2,3,4,5-tetrahydrodipicolinate. 2,3,4,5-Tetrahydrodipicolinate + NADP+ + H2O <=> (2S,4S)-4-Hydroxy-2,3,4,5-tetrahydrodipicolinate + NADPH + H+ (R04199, EC 1.17.1.8). Catalysed by 4-hydroxy-tetrahydrodipicolinate reductase: AANUM_1624.
* 2,3,4,5-Tetrahydrodipicolinate <=> N-Succinyl-2-L-amino-6-oxoheptanedioate. Succinyl-CoA + 2,3,4,5-Tetrahydrodipicolinate + H2O <=> CoA + N-Succinyl-2-L-amino-6-oxoheptanedioate (R04365, EC 2.3.1.117). Catalysed by 2,3,4,5-tetrahydropyridine-2,6-dicarboxylate N-succinyltransferase: AANUM_2012.
* trans-3-Chloro-2-propene-1-ol <=> trans-3-Chloroallyl aldehyde. trans-3-Chloro-2-propene-1-ol + NAD+ <=> trans-3-Chloroallyl aldehyde + NADH + H+ (R05233, EC 1.1.1.1). Catalysed by alcohol dehydrogenase: AANUM_0982; S-(hydroxymethyl)glutathione dehydrogenase / alcohol dehydrogenase: AANUM_0855; acetaldehyde dehydrogenase / alcohol dehydrogenase: AANUM_1370.
* cis-3-Chloro-2-propene-1-ol <=> cis-3-Chloroallyl aldehyde. cis-3-Chloro-2-propene-1-ol + NAD+ <=> cis-3-Chloroallyl aldehyde + NADH + H+ (R05234, EC 1.1.1.1). Catalysed by alcohol dehydrogenase: AANUM_0982; S-(hydroxymethyl)glutathione dehydrogenase / alcohol dehydrogenase: AANUM_0855; acetaldehyde dehydrogenase / alcohol dehydrogenase: AANUM_1370.
* D-Mannonate <=> 2-Dehydro-3-deoxy-D-gluconate. D-Mannonate <=> 2-Dehydro-3-deoxy-D-gluconate + H2O (R05606, EC 4.2.1.8). Catalysed by mannonate dehydratase: uxuA (AANUM_0081).
* 1-Hydroxymethylnaphthalene <=> 1-Naphthaldehyde. 1-Hydroxymethylnaphthalene + NAD+ <=> 1-Naphthaldehyde + NADH + H+ (R06917, EC 1.1.1.1). Catalysed by alcohol dehydrogenase: AANUM_0982; S-(hydroxymethyl)glutathione dehydrogenase / alcohol dehydrogenase: AANUM_0855; acetaldehyde dehydrogenase / alcohol dehydrogenase: AANUM_1370.
* (2-Naphthyl)methanol <=> 2-Naphthaldehyde. (2-Naphthyl)methanol + NAD+ <=> 2-Naphthaldehyde + NADH + H+ (R06927, EC 1.1.1.1). Catalysed by alcohol dehydrogenase: AANUM_0982; S-(hydroxymethyl)glutathione dehydrogenase / alcohol dehydrogenase: AANUM_0855; acetaldehyde dehydrogenase / alcohol dehydrogenase: AANUM_1370.
* 3-Hydroxy-5-oxohexanoate <=> 3-Hydroxy-5-oxohexanoyl-CoA. 3-Hydroxy-5-oxohexanoate + Acetyl-CoA <=> 3-Hydroxy-5-oxohexanoyl-CoA + Acetate (R07832, EC 2.8.3.8). Catalysed by acetate CoA/acetoacetate CoA-transferase alpha subunit: AANUM_0140; acetate CoA/acetoacetate CoA-transferase beta subunit: AANUM_0141.
* 1D-chiro-Inositol <=> 1-Keto-D-chiro-inositol. 1D-chiro-Inositol + NAD+ <=> 1-Keto-D-chiro-inositol + NADH + H+ (R09951, EC 1.1.1.369). Catalysed by myo-inositol 2-dehydrogenase / D-chiro-inositol 1-dehydrogenase: AANUM_1310.

Other genes on the map:
* AANUM_1217: ferredoxin, 2Fe-2S type, ISC system [K04755]
* AANUM_1786: cytochrome c-type protein TorY [K07821]

Modules complete in this genome:
* Pentose phosphate pathway (Pentose phosphate cycle) (M00004)
* Pentose phosphate pathway, oxidative phase, glucose-6P => ribulose-5P (M00006)
* Pentose phosphate pathway, non-oxidative phase, fructose-6P => ribose-5P (M00007)
* Ascorbate degradation, ascorbate => D-xylulose-5P (M00550)
* Phosphate acetyltransferase-acetate kinase pathway, acetyl-CoA => acetate (M00579)
